Amino sugar and nucleotide sugar metabolism in an organism or community that the file does not name
Subsystem of MEint2297 (celawson87/reverseEcology), a genome-scale metabolic model of an organism or community that the file does not name. It holds 4 reactions and 3 genes.
The model file names no subsystems; reactions are grouped by the subsystem or pathway that their identifiers have in BiGG, VMH, KEGG or MetaCyc, so a group may be only a fragment of its pathway.

1. Acetyl-CoA:D-glucosamine-1-phosphate N-acetyltransferase (rxn03638_c), EC 2.3.1.157
   Acetyl-CoA + D-Glucosamine1-phosphate => H+ + N-Acetyl-D-glucosamine1-phosphate + CoA  (cytosol)
   Genes: MEint2297_CDS_115 and MEint2297_CDS_115

2. UTP:N-acetyl-alpha-D-glucosamine-1-phosphate uridylyltransferase (rxn00293_c), EC 2.7.7.23
   UTP + N-Acetyl-D-glucosamine1-phosphate <=> PPi + UDP-N-acetylglucosamine  (cytosol)
   Genes: MEint2297_CDS_115 and MEint2297_CDS_115

3. Phosphoenolpyruvate:UDP-N-acetyl-D-glucosamine (rxn00461_c), EC 2.5.1.7
   Phosphoenolpyruvate + UDP-N-acetylglucosamine <=> UDP-N-acetylglucosamine enolpyruvate + H+ + Phosphate  (cytosol)
   Genes: MEint2297_CDS_1917

4. D-Glucosamine 1-phosphate 1,6-phosphomutase (rxn01485_c), EC 5.4.2.10
   D-Glucosamine1-phosphate <=> D-Glucosamine phosphate  (cytosol)
   Genes: MEint2297_CDS_2170